De Novo Triacylglycerol Biosynthesis TG(20:0/22:4(7Z,10Z,13Z,16Z)/20:3(5Z,8Z,11Z)) (SMP0152911, PW154580)

Organism: Bos taurus
Category: Metabolite Pathway / Metabolic
Propagated by homology from SMP0019302

Summary:
A triglyceride (TG, triacylglycerol, TAG, or triacylglyceride) is an ester derived from glycerol and three fatty acids. Triglycerides are the main constituents of body fat in humans and other animals, as well as vegetable fat. They are also present in the blood to enable the bidirectional transference of adipose fat and blood glucose from the liver, and are a major component of human skin oils. (Wikipedia) De novo biosynthesis of triglycerides is also known as the phosphatidic acid pathway, and it is mainly associated with the liver and adipose tissue. All membrane-localized enzymes are coloured dark green in the image. First, dihydroxyacetone phosphate (or glycerone phosphate) from glycolysis is used by the cytosolic enzyme glycerol-3-phosphate dehydrogenase [NAD(+)] to synthesize sn-glycerol 3-phosphate. Second, the mitochondrial outer membrane enzyme glycerol-3-phosphate acyltransferase esterifies an acyl-group to the sn-1 position of sn-glycerol 3-phosphate to form 1-acyl-sn-glycerol 3-phosphate (lysophosphatidic acid or LPA). The next three steps are localized to the endoplasmic reticulum membrane. The enzyme 1-acyl-sn-glycerol-3-phosphate acyltransferase converts LPA into phosphatidic acid (1,2-diacyl-sn-glycerol 3-phosphate) by esterifying an acyl-group to the sn-2 position of the glycerol backbone. Next, magnesium-dependent phosphatidate phosphatase catalyzes the conversion of phosphatidic acid into diacylglycerol. Last, the enzyme diacylglycerol O-acyltransferase synthesizes triacylglycerol from diacylglycerol and a fatty acyl-CoA.

Reactions among these elements:
1. Dihydroxyacetone phosphate + NADH => Glycerol 3-phosphate + NAD; catalysed by Glycerol-3-phosphate dehydrogenase [NAD(+)], cytoplasmic (GPD1)
2. Eicosanoyl-CoA + Glycerol 3-phosphate => Coenzyme A + LysoPA(20:0/0:0); catalysed by Glycerol-3-phosphate acyltransferase (GNPAT)
3. LysoPA(20:0/0:0) + Adrenoyl-CoA => Coenzyme A + PA(20:0/22:4(7Z,10Z,13Z,16Z)); catalysed by 1-Acyl-sn-glycerol-3-phosphate acyltransferase (AGPAT1)
4. PA(20:0/22:4(7Z,10Z,13Z,16Z)) + Water => DG(20:0/22:4(7Z,10Z,13Z,16Z)/0:0) + Phosphate; catalysed by Phosphatidate phosphatase
5. DG(20:0/22:4(7Z,10Z,13Z,16Z)/0:0) + Meadoyl-CoA => TG(20:0/22:4(7Z,10Z,13Z,16Z)/20:3(5Z,8Z,11Z)) + Coenzyme A; catalysed by Diacylglycerol O-acyltransferase

Proteins:
Glycerol-3-phosphate dehydrogenase [NAD(+)], cytoplasmic (GPD1, Q5EA88)

Metabolites:
Adrenoyl-CoA; Coenzyme A; DG(20:0/22:4(7Z,10Z,13Z,16Z)/0:0); Dihydroxyacetone phosphate; Eicosanoyl-CoA; Glycerol 3-phosphate; Hydrogen Ion; LysoPA(20:0/0:0); Meadoyl-CoA; NAD; NADH; PA(20:0/22:4(7Z,10Z,13Z,16Z)); Phosphate; TG(20:0/22:4(7Z,10Z,13Z,16Z)/20:3(5Z,8Z,11Z)); Water

References:
PMID 16305752, PMID 16276094, PMID 11860120, PMID 19393038, PMID 11827942, PMID 12077321